One subsystem of AGORA2 Streptococcus pneumoniae GA17301, a genome-scale metabolic model of Streptococcus pneumoniae GA17301, version 2.01: 8 reactions and 11 genes.

1. anthranilate synthase, EC 4.1.3.27
   chorismate + L-glutamine => anthranilate + L-glutamate + H+ + Pyruvate  (cytosol)
   Genes: 760785.3.1796_2.peg or 760785.3.1797_1.peg

2. anthranilate phosphoribosyltransferase, EC 2.4.2.18
   anthranilate + 5-Phospho-alpha-D-ribose 1-diphosphate => Diphosphate + N-(5-Phospho-D-ribosyl)anthranilate  (cytosol)
   Genes: 760785.3.1795_5.peg

3. phosphoribosylanthranilate isomerase, EC 5.3.1.24
   N-(5-Phospho-D-ribosyl)anthranilate <=> 1-(2-Carboxyphenylamino)-1-deoxy-D-ribulose 5-phosphate  (cytosol)
   Genes: 760785.3.1793_6.peg

4. indole-3-glycerol-phosphate synthase, EC 4.1.1.48
   1-(2-Carboxyphenylamino)-1-deoxy-D-ribulose 5-phosphate + H+ => C-(3-Indolyl)-glycerol 3-phosphate + CO2 + H2O  (cytosol)
   Genes: 760785.3.1794_9.peg

5. tryptophan synthase (indoleglycerol phosphate), EC 4.2.1.20
   C-(3-Indolyl)-glycerol 3-phosphate + L-serine => Glyceraldehyde 3-phosphate + H2O + L-tryptophan  (cytosol)
   Genes: 760785.3.1791_10.peg or 760785.3.1792_11.peg

6. (1S,2R)-1-C-(indol-3-yl)glycerol 3-phosphate, EC 4.2.1.20
   C-(3-Indolyl)-glycerol 3-phosphate <=> Glyceraldehyde 3-phosphate + Indole  (cytosol)
   Genes: CN45_RS11730 and CN45_RS11735

7. tryptophan synthase (indole), EC 4.2.1.122, 4.2.1.20
   Indole + L-serine => H2O + L-tryptophan  (cytosol)
   Genes: CN45_RS11735 and CN45_RS11730

8. anthranilate synthase 2, EC 4.1.3.27
   chorismate + Ammonium => anthranilate + H2O + H+ + Pyruvate  (cytosol)
   Genes: CN45_RS11760 and CN45_RS11755

Genes: 760785.3.1795_5.peg, 760785.3.1796_2.peg, 760785.3.1797_1.peg, CN45_RS11760, CN45_RS11755, 760785.3.1794_9.peg, 760785.3.1793_6.peg, 760785.3.1791_10.peg, 760785.3.1792_11.peg, CN45_RS11735, CN45_RS11730

Subsystem: Tryptophan metabolism